AGORA2 Enterococcus faecium UAA430: Glycerophospholipid metabolism
Organism: Enterococcus faecium UAA430
112 reactions and 19 genes.

1. 14-methyl-hexa-decanoyl-ACP[acyl-carrier-protein] transferase, EC 2.3.1.180
   14-methyl-hexa-decanoyl-ACP + CoA <-> acyl carrier protein + fa12coa,Anteiso-C17:0 CoA Anteisoheptadecanoyl-CoA  (cytosol)
   Genes: UIW_RS07715

2. 2-methylbutanoyl-CoA[acyl-carrier-protein] transferase, EC 2.3.1.180
   2-methylbutanoyl-CoA(4-) + acyl carrier protein <-> 2-methylbutanoyl-ACP,2-methylbutyryl-ACP + CoA  (cytosol)
   Genes: UIW_RS07715

3. 12-methyl-tetra-decanoyl-ACP[acyl-carrier-protein] transferase, EC 2.3.1.180
   12-methyl-tetra-decanoyl-ACP + CoA <-> acyl carrier protein + fa4coa,Anteiso-C15:0 CoA Anteisopentadecanoyl-CoA  (cytosol)
   Genes: UIW_RS07715

4. 2-methylpropionyl-CoA[acyl-carrier-protein] transferase, EC 2.3.1.180
   acyl carrier protein + isobutyryl-CoA(4-) <-> 2-methylpropionyl-ACP,isobutyryl-ACP + CoA  (cytosol)
   Genes: UIW_RS07715

5. 14-methyl-pentadecanoyl-ACP[acyl-carrier-protein] transferase, EC 2.3.1.180
   14-methyl-pentadecanoyl-ACP + CoA <-> acyl carrier protein + fa6coa,Iso-C16:0 CoA Isohexadecanoyl-CoA  (cytosol)
   Genes: UIW_RS07715

6. 15-methyl-hexa-decanoyl-ACP[acyl-carrier-protein] transferase, EC 2.3.1.180
   15-methyl-hexa-decanoyl-ACP + CoA <-> acyl carrier protein + fa11coa, Iso-C17:0 CoA Isoheptadecanoyl-CoA  (cytosol)
   Genes: UIW_RS07715

7. 13-methyl-tetra-decanoyl-ACP[acyl-carrier-protein] transferase, EC 2.3.1.180
   13-methyl-tetra-decanoyl-ACP + CoA <-> acyl carrier protein + fa3coa,Iso-C15:0 CoA Isopentadecanoyl-CoA  (cytosol)
   Genes: UIW_RS07715

8. 12-methyl-tridecanoyl-ACP[acyl-carrier-protein] transferase, EC 2.3.1.180
   12-methyl-tridecanoyl-ACP + CoA <-> acyl carrier protein + fa1coa,Iso-C14:0 CoA Isotetradecanoyl-CoA  (cytosol)
   Genes: UIW_RS07715

9. 3-methylbutanoyl-CoA[acyl-carrier-protein] transferase, EC 2.3.1.180
   acyl carrier protein + Isovaleryl-CoA <-> 3-methylbutanoyl-ACP,isovaleryl-ACP + CoA  (cytosol)
   Genes: UIW_RS07715

10. hexadecanoyl-ACP[acyl-carrier-protein] transferase, EC 2.3.1.180
   CoA + Palmitoyl-ACP (n-C16:0ACP) <-> acyl carrier protein + Palmitoyl-CoA (n-C16:0CoA)  (cytosol)
   Genes: UIW_RS07715

11. stearyl-ACP[acyl-carrier-protein] transferase, EC 2.3.1.180
   CoA + Octadecanoyl-ACP (n-C18:0ACP) <-> acyl carrier protein + Stearoyl-CoA (n-C18:0CoA)  (cytosol)
   Genes: UIW_RS07715

12. tetradecanoyl-ACP[acyl-carrier-protein] transferase, EC 2.3.1.180
   CoA + Myristoyl-ACP (n-C14:0ACP) <-> acyl carrier protein + Tetradecanoyl-CoA (n-C14:0CoA)  (cytosol)
   Genes: UIW_RS07715

13. myristoyl-1-acylglycerol-3-phosphate O-acyltransferase, EC 2.3.1.51
   1-tetradecanoyl-sn-glycerol 3-phosphate + Tetradecanoyl-CoA (n-C14:0CoA) -> CoA + 1,2-ditetradecanoyl-sn-glycerol 3-phosphate  (cytosol)
   Genes: UIW_RS15720

14. CDP-diacylglycerol synthetase (n-C14:0), EC 2.7.7.41
   CTP + H+ + 1,2-ditetradecanoyl-sn-glycerol 3-phosphate -> CDP-1,2-ditetradecanoylglycerol + Diphosphate  (cytosol)
   Genes: UIW_RS08730

15. Phosphatidylglycerol synthase (n-C14:0), EC 2.7.8.5
   CDP-1,2-ditetradecanoylglycerol + Glycerol 3-phosphate -> CMP + H+ + Phosphatidylglycerophosphate (ditetradecanoyl, n-C14:0)  (cytosol)
   Genes: UIW_RS04870 or UIW_RS05920

16. stearoyl-1-acylglycerol-3-phosphate O-acyltransferase, EC 2.3.1.51
   1-octadecanoyl-sn-glycerol 3-phosphate + Stearoyl-CoA (n-C18:0CoA) -> CoA + 1,2-dioctadecanoyl-sn-glycerol 3-phosphate  (cytosol)
   Genes: UIW_RS15720

17. CDP-diacylglycerol synthetase (n-C18:0), EC 2.7.7.41
   CTP + H+ + 1,2-dioctadecanoyl-sn-glycerol 3-phosphate -> CDP-1,2-dioctadecanoylglycerol + Diphosphate  (cytosol)
   Genes: UIW_RS08730

18. Phosphatidylglycerol synthase (n-C18:0), EC 2.7.8.5
   CDP-1,2-dioctadecanoylglycerol + Glycerol 3-phosphate -> CMP + H+ + Phosphatidylglycerophosphate (dioctadecanoyl, n-C18:0)  (cytosol)
   Genes: UIW_RS04870 or UIW_RS05920

19. phosphatidylglycerol phosphate phosphatase (n-C18:0), EC 3.1.3.27
   H2O + Phosphatidylglycerophosphate (dioctadecanoyl, n-C18:0) -> Phosphatidylglycerol (dioctadecanoyl, n-C18:0) + phosphate  (cytosol)

20. stearoyl-cardiolipin synthase, EC 2.7.8.-
   2 Phosphatidylglycerol (dioctadecanoyl, n-C18:0) <-> cardiolipin (tetraoctadecanoyl, n-C18:0) + Glycerol  (cytosol)
   Genes: UIW_RS13010 or UIW_RS11540

21. myristoyl-cardiolipin synthase, EC 2.7.8.-
   2 Phosphatidylglycerol (ditetradecanoyl, n-C14:0) <-> cardiolipin (tetratetradecanoyl, n-C14:0) + Glycerol  (cytosol)
   Genes: UIW_RS11540 or UIW_RS13010

22. palmitoyl-cardiolipin synthase, EC 2.7.8.-
   2 Phosphatidylglycerol (dihexadecanoyl, n-C16:0) <-> cardiolipin (tetrahexadecanoyl, n-C16:0) + Glycerol  (cytosol)
   Genes: UIW_RS11540 or UIW_RS13010

23. anteisopentadecanoyl-cardiolipin synthase, EC 2.7.8.-
   2 Phosphatidylglycerol (12-methyl-tetradecanoyl, anteiso-C15) <-> cardiolipin (12-methyl-tetradecanoyl, anteiso-C15) + Glycerol  (cytosol)
   Genes: UIW_RS13010 or UIW_RS11540

24. anteisoheptadecanoyl-cardiolipin synthase, EC 2.7.8.-
   2 Phosphatidylglycerol (14-methyl-hexadecanoyl, anteiso-C17) <-> cardiolipin (14-methyl-hexadecanoyl, anteiso-C17) + Glycerol  (cytosol)
   Genes: UIW_RS13010 or UIW_RS11540

25. isotetradecanoyl-cardiolipin synthase, EC 2.7.8.-
   2 Phosphatidylglycerol (12-methyltridecanoyl, iso-C14) <-> cardiolipin (12-methyl-tridecanoyl, iso-C14) + Glycerol  (cytosol)
   Genes: UIW_RS11540 or UIW_RS13010

26. isopentadecanoyl-cardiolipin synthase, EC 2.7.8.-
   2 Phosphatidylglycerol (13-methyltetradecanoyl, iso-C15) <-> cardiolipin (13-methyl-tetradecanoyl, iso-C15) + Glycerol  (cytosol)
   Genes: UIW_RS13010 or UIW_RS11540

27. isohexadecanoyl-cardiolipin synthase, EC 2.7.8.-
   2 Phosphatidylglycerol (14-methylpentadecanoyl, iso-C16) <-> cardiolipin (14-methyl-pentadecanoyl, iso-C16) + Glycerol  (cytosol)
   Genes: UIW_RS13010 or UIW_RS11540

28. isoheptadecanoyl-cardiolipin synthase, EC 2.7.8.-
   2 Phosphatidylglycerol (15-methyl-hexadecanoyl, iso-C17) <-> cardiolipin (15-methyl-hexadecanoyl, iso-C17) + Glycerol  (cytosol)
   Genes: UIW_RS13010 or UIW_RS11540

29. Glycerol dehydrogenase, EC 1.1.1.6
   Glycerol + NAD+ -> glycerone + H+ + NADH  (cytosol)
   Genes: UIW_RS09485 or UIW_RS14990

30. Glycerol Kinase, EC 2.7.1.30
   ATP + Glycerol -> ADP + Glycerol 3-phosphate + H+  (cytosol)
   Genes: UIW_RS04850

31. glycerol-3-phosphate acyltransferase (C12:0), EC 2.3.1.15
   Dodecanoyl-ACP (n-C12:0ACP) + Glycerol 3-phosphate -> 1-acyl-sn-glycerol 3-phosphate(2-) + acyl carrier protein  (cytosol)
   Genes: UIW_RS11190 and UIW_RS03750

32. 1-tetradecanoyl-sn-glycerol 3-phosphate O-acyltransferase (n-C12:0), EC 2.3.1.51
   1-acyl-sn-glycerol 3-phosphate(2-) + Dodecanoyl-ACP (n-C12:0ACP) -> acyl carrier protein + 1,2-didodecanoyl-sn-glycerol 3-phosphate  (cytosol)
   Genes: UIW_RS15720

33. CDP-diacylglycerol synthetase (n-C12:0), EC 2.7.7.41
   CTP + H+ + 1,2-didodecanoyl-sn-glycerol 3-phosphate -> CDP-1,2-didodecanoylglycerol + Diphosphate  (cytosol)
   Genes: UIW_RS08730

34. Phosphatidylglycerol synthase (n-C12:0), EC 2.7.8.5
   CDP-1,2-didodecanoylglycerol + Glycerol 3-phosphate -> CMP + H+ + Phosphatidylglycerophosphate (didodecanoyl, n-C12:0)  (cytosol)
   Genes: UIW_RS05920 or UIW_RS04870

35. glycerol-3-phosphate acyltransferase (C14:0), EC 2.3.1.15
   Glycerol 3-phosphate + Myristoyl-ACP (n-C14:0ACP) -> 1-tetradecanoyl-sn-glycerol 3-phosphate + acyl carrier protein  (cytosol)
   Genes: UIW_RS11190 and UIW_RS03750

36. 1-tetradecanoyl-sn-glycerol 3-phosphate O-acyltransferase (n-C14:0), EC 2.3.1.51
   1-tetradecanoyl-sn-glycerol 3-phosphate + Myristoyl-ACP (n-C14:0ACP) -> acyl carrier protein + 1,2-ditetradecanoyl-sn-glycerol 3-phosphate  (cytosol)
   Genes: UIW_RS15720

37. glycerol-3-phosphate acyltransferase (C14:1), EC 2.3.1.15
   Glycerol 3-phosphate + cis-tetradec-7-enoyl-[acyl-carrier protein] (n-C14:1) -> 1-tetradec-7-enoyl-sn-glycerol 3-phosphate + acyl carrier protein  (cytosol)
   Genes: UIW_RS11190 and UIW_RS03750

38. 1-tetradec-7-enoyl-sn-glycerol 3-phosphate O-acyltransferase (n-C14:1), EC 2.3.1.51
   1-tetradec-7-enoyl-sn-glycerol 3-phosphate + cis-tetradec-7-enoyl-[acyl-carrier protein] (n-C14:1) -> acyl carrier protein + 1,2-ditetradec-7-enoyl-sn-glycerol 3-phosphate  (cytosol)
   Genes: UIW_RS15720

39. CDP-diacylglycerol synthetase (n-C14:1), EC 2.7.7.41
   CTP + H+ + 1,2-ditetradec-7-enoyl-sn-glycerol 3-phosphate -> CDP-1,2-ditetradec-7-enoylglycerol + Diphosphate  (cytosol)
   Genes: UIW_RS08730

40. Phosphatidylglycerol synthase (n-C14:1), EC 2.7.8.5
   CDP-1,2-ditetradec-7-enoylglycerol + Glycerol 3-phosphate -> CMP + H+ + Phosphatidylglycerophosphate (ditetradec-7-enoyl, n-C14:1)  (cytosol)
   Genes: UIW_RS04870 or UIW_RS05920

41. glycerol-3-phosphate acyltransferase (C16:0), EC 2.3.1.15
   Glycerol 3-phosphate + Palmitoyl-ACP (n-C16:0ACP) -> 1-hexadecanoyl-sn-glycerol 3-phosphate + acyl carrier protein  (cytosol)
   Genes: UIW_RS03750 and UIW_RS11190

42. palmitoyl-1-acylglycerol-3-phosphate O-acyltransferase, EC 2.3.1.51
   1-hexadecanoyl-sn-glycerol 3-phosphate + Palmitoyl-CoA (n-C16:0CoA) -> CoA + 1,2-dihexadecanoyl-sn-glycerol 3-phosphate  (cytosol)
   Genes: UIW_RS15720

43. CDP-diacylglycerol synthetase (n-C16:0), EC 2.7.7.41
   CTP + H+ + 1,2-dihexadecanoyl-sn-glycerol 3-phosphate -> CDP-1,2-dihexadecanoylglycerol + Diphosphate  (cytosol)
   Genes: UIW_RS08730

44. Phosphatidylglycerol synthase (n-C16:0), EC 2.7.8.5
   CDP-1,2-dihexadecanoylglycerol + Glycerol 3-phosphate -> CMP + H+ + Phosphatidylglycerophosphate (dihexadecanoyl, n-C16:0)  (cytosol)
   Genes: UIW_RS04870 or UIW_RS05920

45. 1-hexadecanoyl-sn-glycerol 3-phosphate O-acyltransferase (n-C16:0), EC 2.3.1.51
   1-hexadecanoyl-sn-glycerol 3-phosphate + Palmitoyl-ACP (n-C16:0ACP) -> acyl carrier protein + 1,2-dihexadecanoyl-sn-glycerol 3-phosphate  (cytosol)
   Genes: UIW_RS15720

46. glycerol-3-phosphate acyltransferase (C16:1), EC 2.3.1.15
   Glycerol 3-phosphate + cis-hexadec-9-enoyl-[acyl-carrier protein] (n-C16:1) -> 1-hexadec-9-enoyl-sn-glycerol 3-phosphate + acyl carrier protein  (cytosol)
   Genes: UIW_RS03750 and UIW_RS11190

47. 1-hexadec-7-enoyl-sn-glycerol 3-phosphate O-acyltransferase (n-C16:1), EC 2.3.1.51
   1-hexadec-9-enoyl-sn-glycerol 3-phosphate + cis-hexadec-9-enoyl-[acyl-carrier protein] (n-C16:1) -> acyl carrier protein + 1,2-dihexadec-9-enoyl-sn-glycerol 3-phosphate  (cytosol)
   Genes: UIW_RS15720

48. CDP-diacylglycerol synthetase (n-C16:1), EC 2.7.7.41
   CTP + H+ + 1,2-dihexadec-9-enoyl-sn-glycerol 3-phosphate -> CDP-1,2-dihexadec-9-enoylglycerol + Diphosphate  (cytosol)
   Genes: UIW_RS08730

49. Phosphatidylglycerol synthase (n-C16:1), EC 2.7.8.5
   CDP-1,2-dihexadec-9-enoylglycerol + Glycerol 3-phosphate -> CMP + H+ + Phosphatidylglycerophosphate (dihexadec-9-enoyl, n-C16:1)  (cytosol)
   Genes: UIW_RS05920 or UIW_RS04870

50. glycerol-3-phosphate acyltransferase (C18:0), EC 2.3.1.15
   Glycerol 3-phosphate + Octadecanoyl-ACP (n-C18:0ACP) -> 1-octadecanoyl-sn-glycerol 3-phosphate + acyl carrier protein  (cytosol)
   Genes: UIW_RS03750 and UIW_RS11190

51. 1-octadecanoyl-sn-glycerol 3-phosphate O-acyltransferase (n-C18:0), EC 2.3.1.51
   1-octadecanoyl-sn-glycerol 3-phosphate + Octadecanoyl-ACP (n-C18:0ACP) -> acyl carrier protein + 1,2-dioctadecanoyl-sn-glycerol 3-phosphate  (cytosol)
   Genes: UIW_RS15720

52. glycerol-3-phosphate acyltransferase (C18:1), EC 2.3.1.15
   Glycerol 3-phosphate + cis-octadec-11-enoyl-[acyl-carrier protein] (n-C18:1) -> 1-octadec-11-enoyl-sn-glycerol 3-phosphate + acyl carrier protein  (cytosol)
   Genes: UIW_RS03750 and UIW_RS11190

53. 1-octadec-7-enoyl-sn-glycerol 3-phosphate O-acyltransferase (n-C18:1), EC 2.3.1.51
   1-octadec-11-enoyl-sn-glycerol 3-phosphate + cis-octadec-11-enoyl-[acyl-carrier protein] (n-C18:1) -> acyl carrier protein + 1,2-dioctadec-11-enoyl-sn-glycerol 3-phosphate  (cytosol)
   Genes: UIW_RS15720

54. CDP-diacylglycerol synthetase (n-C18:1), EC 2.7.7.41
   CTP + H+ + 1,2-dioctadec-11-enoyl-sn-glycerol 3-phosphate -> CDP-1,2-dioctadec-11-enoylglycerol + Diphosphate  (cytosol)
   Genes: UIW_RS08730

55. Phosphatidylglycerol synthase (n-C18:1), EC 2.7.8.5
   CDP-1,2-dioctadec-11-enoylglycerol + Glycerol 3-phosphate -> CMP + H+ + Phosphatidylglycerophosphate (dioctadec-11-enoyl, n-C18:1)  (cytosol)
   Genes: UIW_RS05920 or UIW_RS04870

56. anteisopentadecanoyl-glycerol-3-phosphate O-acyltransferase, EC 2.3.1.15
   fa4coa,Anteiso-C15:0 CoA Anteisopentadecanoyl-CoA + Glycerol 3-phosphate + H+ -> 1-anteisopentadecanoyl-sn-glycerol 3-phosphate (12-methyl-tetradecanoyl, anteiso-C15) + CoA  (cytosol)
   Genes: UIW_RS03750 and UIW_RS11190

57. anteisopentadecanoyl-1-acylglycerol-3-phosphate O-acyltransferase, EC 2.3.1.51
   1-anteisopentadecanoyl-sn-glycerol 3-phosphate (12-methyl-tetradecanoyl, anteiso-C15) + fa4coa,Anteiso-C15:0 CoA Anteisopentadecanoyl-CoA -> CoA + H+ + 1,2-dianteisopentadecanoyl-sn-glycerol 3-phosphate (12-methyl-tetradecanoyl, anteiso-C15)  (cytosol)
   Genes: UIW_RS15720

58. anteisopentadecanoyl-phosphatidate cytidylyltransferase, EC 2.7.7.41
   CTP + H+ + 1,2-dianteisopentadecanoyl-sn-glycerol 3-phosphate (12-methyl-tetradecanoyl, anteiso-C15) -> CDP-1,2-dianteisopentadecanoylglycerol (12-methyl-tetradecanoyl, anteiso-C15) + Diphosphate  (cytosol)
   Genes: UIW_RS08730

59. anteisopentadecanoyl-CDPdiacylglycerolsn-glycerol-3-phosphate 3-phosphatidyltransferase, EC 2.7.8.5
   CDP-1,2-dianteisopentadecanoylglycerol (12-methyl-tetradecanoyl, anteiso-C15) + Glycerol 3-phosphate -> CMP + H+ + Phosphatidylglycerophosphate (12-methyl-tetradecanoyl, anteiso-C15)  (cytosol)
   Genes: UIW_RS05920 or UIW_RS04870

60. anteisoheptadecanoyl-glycerol-3-phosphate O-acyltransferase, EC 2.3.1.15
   fa12coa,Anteiso-C17:0 CoA Anteisoheptadecanoyl-CoA + Glycerol 3-phosphate -> 1-anteisoheptadecanoyl-sn-glycerol 3-phosphate (14-methyl-hexadecanoyl, anteiso-C17) + CoA  (cytosol)
   Genes: UIW_RS03750 and UIW_RS11190

61. anteisoheptadecanoyl-1-acylglycerol-3-phosphate O-acyltransferase, EC 2.3.1.51
   1-anteisoheptadecanoyl-sn-glycerol 3-phosphate (14-methyl-hexadecanoyl, anteiso-C17) + fa12coa,Anteiso-C17:0 CoA Anteisoheptadecanoyl-CoA -> CoA + 1,2-dianteisoheptadecanoyl-sn-glycerol 3-phosphate (14-methyl-hexadecanoyl, anteiso-C17)  (cytosol)
   Genes: UIW_RS15720

62. anteisoheptadecanoyl-phosphatidate cytidylyltransferase, EC 2.7.7.41
   CTP + H+ + 1,2-dianteisoheptadecanoyl-sn-glycerol 3-phosphate (14-methyl-hexadecanoyl, anteiso-C17) -> CDP-1,2-dianteisoheptadecanoylglycerol (14-methyl-hexadecanoyl, anteiso-C17) + Diphosphate  (cytosol)
   Genes: UIW_RS08730

63. anteisoheptadecanoyl-CDPdiacylglycerolsn-glycerol-3-phosphate 3-phosphatidyltransferase, EC 2.7.8.5
   CDP-1,2-dianteisoheptadecanoylglycerol (14-methyl-hexadecanoyl, anteiso-C17) + Glycerol 3-phosphate -> CMP + H+ + Phosphatidylglycerophosphate (14-methyl-hexadecanoyl, anteiso-C17)  (cytosol)
   Genes: UIW_RS05920 or UIW_RS04870

64. anteisoheptadecanoyl-Phosphatidylglycerophosphate phosphohydrolase, EC 3.1.3.27
   H2O + Phosphatidylglycerophosphate (14-methyl-hexadecanoyl, anteiso-C17) -> Phosphatidylglycerol (14-methyl-hexadecanoyl, anteiso-C17) + phosphate  (cytosol)

65. anteisoheptadecanoyl-CDPdiacylglycerol-serine O-phosphatidyltransferase, EC 2.7.8.8
   CDP-1,2-dianteisoheptadecanoylglycerol (14-methyl-hexadecanoyl, anteiso-C17) + L-serine -> CMP + H+ + Phosphatidylserine (14-methyl-hexadecanoyl, anteiso-C17)  (cytosol)

66. anteisoheptadecanoyl-phosphatidylserine decarboxylase, EC 4.1.1.65
   H+ + Phosphatidylserine (14-methyl-hexadecanoyl, anteiso-C17) -> CO2 + Phosphatidylethanolamine (14-methyl-hexadecanoyl, anteiso-C17)  (cytosol)

67. anteisoheptadecanoyl-phosphatidic acid phosphatase, EC 3.1.3.4
   H2O + 1,2-dianteisoheptadecanoyl-sn-glycerol 3-phosphate (14-methyl-hexadecanoyl, anteiso-C17) -> 1,2-Dianteisoheptadecanoyl-sn-glycerol + phosphate  (cytosol)

68. anteisoheptadecanoyl-UDP-glucosyltransferase (monoglucosyl)
   1,2-Dianteisoheptadecanoyl-sn-glycerol + UDPglucose <-> H+ + Monoglucosyl-1,2 dianteisoheptadecanoylglycerol + UDP  (cytosol)

69. anteisoheptadecanoyl-UDP-glucosyltransferase (diglucosyl)
   Monoglucosyl-1,2 dianteisoheptadecanoylglycerol + UDPglucose <-> Diglucosyl-1,2 dianteisoheptadecanoylglycerol + H+ + UDP  (cytosol)

70. anteisoheptadecanoyl-Diacylglycerol kinase, EC 2.7.1.107
   1,2-Dianteisoheptadecanoyl-sn-glycerol + ATP -> ADP + H+ + 1,2-dianteisoheptadecanoyl-sn-glycerol 3-phosphate (14-methyl-hexadecanoyl, anteiso-C17)  (cytosol)
   Genes: UIW_RS12790

71. isotetradecanoyl-glycerol-3-phosphate O-acyltransferase, EC 2.3.1.15
   Glycerol 3-phosphate + H+ + fa1coa,Iso-C14:0 CoA Isotetradecanoyl-CoA -> 1-isotetradecanoyl-sn-glycerol 3-phosphate (12-methyl-tridecanoyl, iso-C14) + CoA  (cytosol)
   Genes: UIW_RS11190 and UIW_RS03750

72. isotetradecanoyl-1-acylglycerol-3-phosphate O-acyltransferase, EC 2.3.1.51
   1-isotetradecanoyl-sn-glycerol 3-phosphate (12-methyl-tridecanoyl, iso-C14) + fa1coa,Iso-C14:0 CoA Isotetradecanoyl-CoA -> CoA + H+ + 1,2-diisotetradecanoyl-sn-glycerol 3-phosphate (12-methyl-tridecanoyl, iso-C14)  (cytosol)
   Genes: UIW_RS15720

73. isotetradecanoyl-phosphatidate cytidylyltransferase, EC 2.7.7.41
   CTP + H+ + 1,2-diisotetradecanoyl-sn-glycerol 3-phosphate (12-methyl-tridecanoyl, iso-C14) -> CDP-1,2-diisotetradecanoylglycerol (12-methyl-tridecanoyl, iso-C14) + Diphosphate  (cytosol)
   Genes: UIW_RS08730

74. isotetradecanoyl-CDPdiacylglycerolsn-glycerol-3-phosphate 3-phosphatidyltransferase, EC 2.7.8.5
   CDP-1,2-diisotetradecanoylglycerol (12-methyl-tridecanoyl, iso-C14) + Glycerol 3-phosphate -> CMP + H+ + Phosphatidylglycerophosphate (12-methyltridecanoyl, iso-C14)  (cytosol)
   Genes: UIW_RS05920 or UIW_RS04870

75. isopentadecanoyl-glycerol-3-phosphate O-acyltransferase, EC 2.3.1.15
   Glycerol 3-phosphate + H+ + fa3coa,Iso-C15:0 CoA Isopentadecanoyl-CoA -> 1-isopentadecanoyl-sn-glycerol 3-phosphate (13-methyl-tetradecanoyl, iso-C15) + CoA  (cytosol)
   Genes: UIW_RS11190 and UIW_RS03750

76. isopentadecanoyl-1-acylglycerol-3-phosphate O-acyltransferase, EC 2.3.1.51
   1-isopentadecanoyl-sn-glycerol 3-phosphate (13-methyl-tetradecanoyl, iso-C15) + fa3coa,Iso-C15:0 CoA Isopentadecanoyl-CoA -> CoA + H+ + 1,2-diisopentadecanoyl-sn-glycerol 3-phosphate (13-methyl-tetradecanoyl, iso-C15)  (cytosol)
   Genes: UIW_RS15720

77. isopentadecanoyl-phosphatidate cytidylyltransferase, EC 2.7.7.41
   CTP + H+ + 1,2-diisopentadecanoyl-sn-glycerol 3-phosphate (13-methyl-tetradecanoyl, iso-C15) -> CDP-1,2-diisopentadecanoylglycerol (13-methyl-tetradecanoyl, iso-C15) + Diphosphate  (cytosol)
   Genes: UIW_RS08730

78. isopentadecanoyl-CDPdiacylglycerolsn-glycerol-3-phosphate 3-phosphatidyltransferase, EC 2.7.8.5
   CDP-1,2-diisopentadecanoylglycerol (13-methyl-tetradecanoyl, iso-C15) + Glycerol 3-phosphate -> CMP + H+ + Phosphatidylglycerophosphate (13-methyltetradecanoyl, iso-C15)  (cytosol)
   Genes: UIW_RS05920 or UIW_RS04870

79. isohexadecanoyl-glycerol-3-phosphate O-acyltransferase, EC 2.3.1.15
   Glycerol 3-phosphate + H+ + fa6coa,Iso-C16:0 CoA Isohexadecanoyl-CoA -> 1-isohexadecanoyl-sn-glycerol 3-phosphate (14-methyl-pentadecanoyl, iso-C16) + CoA  (cytosol)
   Genes: UIW_RS11190 and UIW_RS03750

80. isohexadecanoyl-1-acylglycerol-3-phosphate O-acyltransferase, EC 2.3.1.51
   1-isohexadecanoyl-sn-glycerol 3-phosphate (14-methyl-pentadecanoyl, iso-C16) + fa6coa,Iso-C16:0 CoA Isohexadecanoyl-CoA -> CoA + H+ + 1,2-diisohexadecanoyl-sn-glycerol 3-phosphate (14-methyl-pentadecanoyl, iso-C16)  (cytosol)
   Genes: UIW_RS15720

81. isohexadecanoyl-phosphatidate cytidylyltransferase, EC 2.7.7.41
   CTP + H+ + 1,2-diisohexadecanoyl-sn-glycerol 3-phosphate (14-methyl-pentadecanoyl, iso-C16) -> CDP-1,2-diisohexadecanoylglycerol (14-methyl-pentadecanoyl, iso-C16) + Diphosphate  (cytosol)
   Genes: UIW_RS08730

82. isohexadecanoyl-CDPdiacylglycerolsn-glycerol-3-phosphate 3-phosphatidyltransferase, EC 2.7.8.5
   CDP-1,2-diisohexadecanoylglycerol (14-methyl-pentadecanoyl, iso-C16) + Glycerol 3-phosphate -> CMP + H+ + Phosphatidylglycerophosphate (14-methylpentadecanoyl, iso-C16)  (cytosol)
   Genes: UIW_RS04870 or UIW_RS05920

83. isoheptadecanoyl-glycerol-3-phosphate O-acyltransferase, EC 2.3.1.15
   Glycerol 3-phosphate + fa11coa, Iso-C17:0 CoA Isoheptadecanoyl-CoA -> 1-isoheptadecanoyl-sn-glycerol 3-phosphate (15-methyl-hexadecanoyl, iso-C17) + CoA  (cytosol)
   Genes: UIW_RS11190 and UIW_RS03750

84. isoheptadecanoyl-1-acylglycerol-3-phosphate O-acyltransferase, EC 2.3.1.51
   1-isoheptadecanoyl-sn-glycerol 3-phosphate (15-methyl-hexadecanoyl, iso-C17) + fa11coa, Iso-C17:0 CoA Isoheptadecanoyl-CoA -> CoA + 1,2-diisoheptadecanoyl-sn-glycerol 3-phosphate (15-methyl-hexadecanoyl, iso-C17)  (cytosol)
   Genes: UIW_RS15720

85. isoheptadecanoyl-phosphatidate cytidylyltransferase, EC 2.7.7.41
   CTP + H+ + 1,2-diisoheptadecanoyl-sn-glycerol 3-phosphate (15-methyl-hexadecanoyl, iso-C17) -> CDP-1,2-diisoheptadecanoylglycerol (15-methyl-hexadecanoyl, iso-C17) + Diphosphate  (cytosol)
   Genes: UIW_RS08730

86. isoheptadecanoyl-CDPdiacylglycerolsn-glycerol-3-phosphate 3-phosphatidyltransferase, EC 2.7.8.5
   CDP-1,2-diisoheptadecanoylglycerol (15-methyl-hexadecanoyl, iso-C17) + Glycerol 3-phosphate -> CMP + H+ + Phosphatidylglycerophosphate (15-methyl-hexadecanoyl, iso-C17)  (cytosol)
   Genes: UIW_RS05920 or UIW_RS04870

87. isoheptadecanoyl-Phosphatidylglycerophosphate phosphohydrolase, EC 3.1.3.27
   H2O + Phosphatidylglycerophosphate (15-methyl-hexadecanoyl, iso-C17) -> Phosphatidylglycerol (15-methyl-hexadecanoyl, iso-C17) + phosphate  (cytosol)

88. isoheptadecanoyl-CDPdiacylglycerol-serine O-phosphatidyltransferase, EC 2.7.8.8
   CDP-1,2-diisoheptadecanoylglycerol (15-methyl-hexadecanoyl, iso-C17) + L-serine -> CMP + H+ + Phosphatidylserine (15-methyl-hexadecanoyl, iso-C17)  (cytosol)

89. isoheptadecanoyl-phosphatidylserine decarboxylase, EC 4.1.1.65
   H+ + Phosphatidylserine (15-methyl-hexadecanoyl, iso-C17) -> CO2 + Phosphatidylethanolamine (15-methyl-hexadecanoyl, iso-C17)  (cytosol)

90. isoheptadecanoyl-phosphatidic acid phosphatase, EC 3.1.3.4
   H2O + 1,2-diisoheptadecanoyl-sn-glycerol 3-phosphate (15-methyl-hexadecanoyl, iso-C17) -> 1,2-Diisoheptadecanoyl-sn-glycerol + phosphate  (cytosol)

91. isoheptadecanoyl-Diacylglycerol kinase, EC 2.7.1.107
   1,2-Diisoheptadecanoyl-sn-glycerol + ATP -> ADP + H+ + 1,2-diisoheptadecanoyl-sn-glycerol 3-phosphate (15-methyl-hexadecanoyl, iso-C17)  (cytosol)
   Genes: UIW_RS12790

92. glycerol-3-phosphate cytidylyltransferase, EC 2.7.7.39
   CTP + Glycerol 3-phosphate + H+ -> CDPglycerol + Diphosphate  (cytosol)

93. Glycerol-3-Phosphate Dehydrogenase (NAD), EC 1.1.1.94
   Glycerol 3-phosphate + NAD+ <-> Dihydroxyacetone phosphate + H+ + NADH  (cytosol)
   Genes: UIW_RS14835 or UIW_RS12935

94. glycerol-3-phosphate dehydrogenase (NADP), EC 1.1.1.94
   Glycerol 3-phosphate + NADP+ -> Dihydroxyacetone phosphate + H+ + NADPH  (cytosol)
   Genes: UIW_RS14835 or UIW_RS12935

95. glycerol 3 phosphate oxidase, EC 1.1.3.21
   Glycerol 3-phosphate + O2 -> Dihydroxyacetone phosphate + Hydrogen peroxide  (cytosol)
   Genes: UIW_RS04855

96. Phosphatidylserine syntase (n-C18:0), EC 2.7.8.8
   CDP-1,2-dioctadecanoylglycerol + L-serine -> CMP + H+ + phosphatidylserine (dioctadecanoyl, n-C18:0)  (cytosol)

97. Phosphatidylserine decarboxylase (n-C18:0), EC 4.1.1.65
   H+ + phosphatidylserine (dioctadecanoyl, n-C18:0) -> CO2 + phosphatidylethanolamine (dioctadecanoyl, n-C18:0)  (cytosol)

98. apolipoprotein N acyl transferase, EC 2.3.1.-
   Acetyl-CoA + H2O + 2,3,4,5-Tetrahydrodipicolinate <-> N Acetyl L 2 amino 6 oxopimelate + CoA  (cytosol)
   Genes: 1158638.3.2298.peg

99. diacylglycerol kinase (n-C12:0), EC 2.7.1.107
   1,2-Diacyl-sn-glycerol (didodecanoyl, n-C12:0) + ATP -> ADP + H+ + 1,2-didodecanoyl-sn-glycerol 3-phosphate  (cytosol)
   Genes: UIW_RS12790

100. diacylglycerol kinase (n-C14:0), EC 2.7.1.107
   1,2-Diacyl-sn-glycerol (ditetradecanoyl, n-C14:0) + ATP -> ADP + H+ + 1,2-ditetradecanoyl-sn-glycerol 3-phosphate  (cytosol)
   Genes: UIW_RS12790

101. diacylglycerol kinase (n-C14:1), EC 2.7.1.107
   1,2-Diacyl-sn-glycerol (ditetradec-7-enoyl, n-C14:1) + ATP -> ADP + H+ + 1,2-ditetradec-7-enoyl-sn-glycerol 3-phosphate  (cytosol)
   Genes: UIW_RS12790

102. diacylglycerol kinase (n-C16:0), EC 2.7.1.107
   1,2-Diacyl-sn-glycerol (dihexadecanoyl, n-C16:0) + ATP -> ADP + H+ + 1,2-dihexadecanoyl-sn-glycerol 3-phosphate  (cytosol)
   Genes: UIW_RS12790

103. diacylglycerol kinase (n-C16:1), EC 2.7.1.107
   1,2-Diacyl-sn-glycerol (dihexadec-9-enoyl, n-C16:1) + ATP -> ADP + H+ + 1,2-dihexadec-9-enoyl-sn-glycerol 3-phosphate  (cytosol)
   Genes: UIW_RS12790

104. diacylglycerol kinase (n-C18:0), EC 2.7.1.107
   1,2-Diacyl-sn-glycerol (dioctadecanoyl, n-C18:0) + ATP -> ADP + H+ + 1,2-dioctadecanoyl-sn-glycerol 3-phosphate  (cytosol)
   Genes: UIW_RS12790

105. diacylglycerol kinase (n-C18:1), EC 2.7.1.107
   1,2-Diacyl-sn-glycerol (dioctadec-11-enoyl, n-C18:1) + ATP -> ADP + H+ + 1,2-dioctadec-11-enoyl-sn-glycerol 3-phosphate  (cytosol)
   Genes: UIW_RS12790

106. Glycerophosphodiester Phosphodiesterase (Glycerophosphocholine), EC 3.1.4.2, 3.1.4.46
   sn-Glycero-3-phosphocholine + H2O -> Choline + Glycerol 3-phosphate + H+  (cytosol)
   Genes: UIW_RS06795 or UIW_RS08180

107. Glycerophosphodiester phosphodiesterase (Glycerophosphoethanolamine), EC 3.1.4.46
   sn-Glycero-3-phosphoethanolamine + H2O -> Ethanolamine + Glycerol 3-phosphate + H+  (cytosol)
   Genes: UIW_RS06795 or UIW_RS08180

108. Glycerophosphodiester phosphodiesterase (Glycerophosphoglycerol), EC 3.1.4.46
   Glycerophosphoglycerol + H2O -> Glycerol 3-phosphate + Glycerol + H+  (cytosol)
   Genes: UIW_RS08180 or UIW_RS06795

109. anteisopentadecanoyl-Diacylglycerol kinase, EC 2.7.1.107
   1,2-Dianteisopentadecanoyl-sn-glycerol + ATP -> ADP + H+ + 1,2-dianteisopentadecanoyl-sn-glycerol 3-phosphate (12-methyl-tetradecanoyl, anteiso-C15)  (cytosol)
   Genes: UIW_RS12790

110. isohexadecanoyl-Diacylglycerol kinase, EC 2.7.1.107
   1,2-Diisohexadecanoyl-sn-glycerol + ATP -> ADP + H+ + 1,2-diisohexadecanoyl-sn-glycerol 3-phosphate (14-methyl-pentadecanoyl, iso-C16)  (cytosol)
   Genes: UIW_RS12790

111. isopentadecanoyl-Diacylglycerol kinase, EC 2.7.1.107
   1,2-Diisopentadecanoyl-sn-glycerol + ATP -> ADP + H+ + 1,2-diisopentadecanoyl-sn-glycerol 3-phosphate (13-methyl-tetradecanoyl, iso-C15)  (cytosol)
   Genes: UIW_RS12790

112. isotetradecanoyl-Diacylglycerol kinase, EC 2.7.1.107
   1,2-Diisotetradecanoyl-sn-glycerol + ATP -> ADP + H+ + 1,2-diisotetradecanoyl-sn-glycerol 3-phosphate (12-methyl-tridecanoyl, iso-C14)  (cytosol)
   Genes: UIW_RS12790